A KEGG organism pathway
Organism: Corynebacterium sp. NML98-0116 (Prokaryotes > Bacteria > Actinomycetota > Corynebacterium)
Derived from the reference map by orthology, which does not show that the pathway is active here.
Only part of this genome's gene assignments is listed here.

[Reactions]
Nitrite => Nitric oxide. Nitric oxide + H2O + Ferricytochrome c <=> Nitrite + Ferrocytochrome c + H+ (R00783, EC 1.7.2.1). Catalysed by nitrite reductase (NO-forming): BJP05_10425.
Nitrite => Nitric oxide. Nitric oxide + H2O + Oxidized azurin <=> Nitrite + Reduced azurin + H+ (R00785, EC 1.7.2.1). Catalysed by nitrite reductase (NO-forming): BJP05_10425.
Nitrate <=> Nitrite. Nitrite + Acceptor + H2O <=> Nitrate + Reduced acceptor (R00798, EC 1.7.99.-). Catalysed by nitrate reductase gamma subunit: BJP05_06090.
Nitrate => Nitrite. Nitrate + Hydroquinone <=> Nitrite + Quinone + H2O (R09497, EC 1.7.5.1). Catalysed by nitrate reductase gamma subunit: BJP05_06090.
Ammonia => L-Glutamine. ATP + L-Glutamate + Ammonia <=> ADP + Orthophosphate + L-Glutamine (R00253, EC 6.3.1.2). Catalysed by glutamine synthetase: BJP05_03255, BJP05_03330.
L-Glutamate <=> Ammonia. L-Glutamate + NADP+ + H2O <=> 2-Oxoglutarate + Ammonia + NADPH + H+ (R00248, EC 1.4.1.4). Catalysed by glutamate dehydrogenase (NADP+): BJP05_07685.
CO2 => HCO3-. HCO3- + H+ <=> CO2 + H2O (R10092, EC 4.2.1.1). Catalysed by carbonic anhydrase: BJP05_01760; carbonic anhydrase: BJP05_05705; carbonic anhydrase: BJP05_05280.
2-Nitropropane => Nitrite. Ethylnitronate + Oxygen + Reduced FMN <=> Acetaldehyde + Nitrite + FMN + H2O (R00025, EC 1.13.12.16). Catalysed by nitronate monooxygenase: BJP05_06930.

Name of this pathway: Nitrogen metabolism - Corynebacterium sp. NML98-0116
KEGG pathway corn00910
Class: Metabolism > Energy metabolism
